Fatty acid elongation in Bacteroidales bacterium UBA4181
Subsystem of 1950545.0 (lanl/friendlyNets), a genome-scale metabolic model of Bacteroidales bacterium UBA4181. It holds 15 reactions and 2 genes.
The model file names no subsystems; reactions are grouped by the subsystem or pathway that their identifiers have in BiGG, VMH, KEGG or MetaCyc, so a group may be only a fragment of its pathway.

1. (S)-3-Hydroxyhexadecanoyl-CoA:NAD+ oxidoreductase (rxn03239_c0), EC 1.1.1.211, 1.1.1.35
   NAD + (S)-3-Hydroxyhexadecanoyl-CoA ⇌ NADH + 3-Oxopalmitoyl-CoA + H+  (cytosol)
   Genes: MDA3822263.1

2. myristoyl-CoA:acetylCoA C-myristoyltransferase (rxn02804_c0), EC 2.3.1.155, 2.3.1.16
   Myristoyl-CoA + Acetyl-CoA ⇌ CoA + 3-Oxopalmitoyl-CoA  (cytosol)
   Genes: MDA3822261.1

3. Hexanoyl-CoA:acetyl-CoA C-acyltransferase (rxn03248_c0), EC 2.3.1.16
   Hexanoyl-CoA + Acetyl-CoA ⇌ 3-Oxooctanoyl-CoA + CoA  (cytosol)
   Genes: MDA3822261.1

4. (S)-Hydroxyoctanoyl-CoA:NAD+ oxidoreductase (rxn03246_c0), EC 1.1.1.211, 1.1.1.35
   (S)-Hydroxyoctanoyl-CoA + NAD ⇌ NADH + H+ + 3-Oxooctanoyl-CoA  (cytosol)
   Genes: MDA3822263.1

5. (S)-3-Hydroxytetradecanoyl-CoA:NAD+ oxidoreductase (rxn06777_c0), EC 1.1.1.211, 1.1.1.35
   (S)-3-Hydroxytetradecanoyl-CoA + NAD ⇌ 3-Oxotetradecanoyl-CoA + NADH + H+  (cytosol)
   Genes: MDA3822263.1

6. (S)-Hydroxydecanoyl-CoA:NAD+ oxidoreductase (rxn03244_c0), EC 1.1.1.211, 1.1.1.35
   (S)-Hydroxydecanoyl-CoA + NAD ⇌ 3-Oxodecanoyl-CoA + NADH + H+  (cytosol)
   Genes: MDA3822263.1

7. Octanoyl-CoA:acetyl-CoA C-acyltransferase (rxn02680_c0), EC 2.3.1.16
   Acetyl-CoA + Octanoyl-CoA ⇌ CoA + 3-Oxodecanoyl-CoA  (cytosol)
   Genes: MDA3822261.1

8. Decanoyl-CoA:acetyl-CoA C-acyltransferase (rxn03243_c0), EC 2.3.1.16
   Acetyl-CoA + Decanoyl-CoA ⇌ 3-Oxododecanoyl-CoA + CoA  (cytosol)
   Genes: MDA3822261.1

9. (S)-3-Hydroxydodecanoyl-CoA:NAD+ oxidoreductase (rxn03242_c0), EC 1.1.1.211, 1.1.1.35
   (S)-3-Hydroxydodecanoyl-CoA + NAD ⇌ NADH + H+ + 3-Oxododecanoyl-CoA  (cytosol)
   Genes: MDA3822263.1

10. (S)-Hydroxyhexanoyl-CoA:NAD+ oxidoreductase (rxn03249_c0), EC 1.1.1.211, 1.1.1.35
   (S)-Hydroxyhexanoyl-CoA + NAD ⇌ 3-Oxohexanoyl-CoA + NADH + H+  (cytosol)
   Genes: MDA3822263.1

11. butanoyl-CoA:acetyl-CoA C-butanoyltransferase (rxn00874_c0), EC 2.3.1.16, 2.3.1.9
   Acetyl-CoA + Butyryl-CoA ⇌ CoA + 3-Oxohexanoyl-CoA  (cytosol)
   Genes: MDA3822261.1

12. (S)-Hydroxydecanoyl-CoA hydro-lyase (rxn03245_c0), EC 4.2.1.17, 4.2.1.74
   (S)-Hydroxydecanoyl-CoA → H2O + (2E)-Decenoyl-CoA  (cytosol)

13. (S)-3-Hydroxydodecanoyl-CoA hydro-lyase (rxn02911_c0), EC 4.2.1.17, 4.2.1.74
   (S)-3-Hydroxydodecanoyl-CoA → H2O + (2E)-Dodecenoyl-CoA  (cytosol)

14. (S)-Hydroxyoctanoyl-CoA hydro-lyase (rxn03247_c0), EC 4.2.1.17, 4.2.1.74
   (S)-Hydroxyoctanoyl-CoA → H2O + (2E)-Octenoyl-CoA  (cytosol)

15. (S)-Hydroxyhexanoyl-CoA hydro-lyase (rxn03250_c0), EC 4.2.1.-, 4.2.1.17, 4.2.1.74
   (S)-Hydroxyhexanoyl-CoA → H2O + (2E)-Hexenoyl-CoA  (cytosol)

Genes: MDA3822263.1, MDA3822261.1